# Quorum sensing - Campylobacter jejuni subsp. jejuni R14
KEGG pathway cjer02024
Organism: Campylobacter jejuni subsp. jejuni R14 (Prokaryotes > Bacteria > Campylobacterota > Campylobacter)
Projected from a reference pathway through KEGG orthologs, so not all of it need apply to this organism.
Class: Cellular Processes > Cellular community - prokaryotes

Quorum sensing (QS) is a regulatory system that allows bacteria to share information about cell density and adjust gene expression accordingly. All QS bacteria produce and release chemical signal molecules called autoinducers (AIs) that increase in concentration as a function of cell density. The most commonly studied AIs belong to one of the following three categories: acylated homoserine lactones, also referred to as AI-1, used by Gram-negative bacteria; peptide signals, used by Gram-positive bacteria; and AI-2, used by both Gram-negative and Gram-positive bacteria. QS can be divided into at least 4 steps: production of AIs by the bacterial cell; release of AIs, either actively or passively, into the surrounding environment; recognition of AIs by specific receptors; and leading to changes in gene regulation once they exceed a threshold concentration. The processes controlled by QS include virulence, competence, conjugation, antibiotic production, motility, sporulation, and biofilm formation.

[Interactions and regulation (reference wiring, genes placed by orthology)]
* H730_06940 [luxS] is linked to R-THMF (relation type not given).

[Genes]
* H730_06940: S-ribosylhomocysteinase [K07173; EC 4.4.1.21]
* H730_02285: anthranilate synthase component I [K01657; EC 4.1.3.27]
* H730_04490: phospho-2-dehydro-3-deoxyheptonate aldolase [K01626; EC 2.5.1.54]
* H730_04545: ABC transporter substrate-binding protein [K02055]
* H730_04565: ABC transporter, permease protein [K02053]
* H730_04560: Putative ABC transport system permease [K02054]
* H730_04570: ABC transporter ATP-binding protein [K02052]
* H730_06055: high affinity branched-chain amino acid ABC transporter periplasmic amino acid-binding protein [K01999]
* H730_06060: branched chain amino acid ABC transporter substrate-binding protein [K01999]
* H730_06050: high affinity branched-chain amino acid ABC transporter permease [K01997]
* H730_06045: high affinity branched-chain amino acid ABC transporter permease [K01998]
* H730_06040: Branched-chain amino acid transport ATP-binding protein livG [K01995]
* H730_06035: high affinity branched-chain amino acid ABC transporter ATP-binding protein [K01996]
* ribA (H730_05860): GTP cyclohydrolase II [K01497; EC 3.5.4.25]
* H730_09430: Diaminohydroxyphosphoribosylaminopyrimidine deaminase / 5-amino-6-(5-phosphoribosylamino)uracil reductase [K11752; EC 3.5.4.26, 1.1.1.193]
* H730_02385: RND efflux system, outer membrane lipoprotein CmeC [K18139]
* H730_05675: membrane protein insertase [K03217]
* secE (H730_02940): preprotein translocase subunit SecE [K03073]
* secG (H730_01475): preprotein translocase subunit SecG [K03075]
* secY (H730_09790): preprotein translocase subunit SecY [K03076]
* yajC (H730_06445): preprotein translocase subunit YajC [K03210]
* H730_05585: preprotein translocase subunit SecA [K03070; EC 7.4.2.8]
* H730_06980: signal recognition particle-docking protein FtsY [K03110]
* H730_04455: signal recognition particle protein [K03106; EC 3.6.5.4]

[Compounds on the reference map, across all species]
Oxygen; Orthophosphate; Sulfate; Succinate semialdehyde; 4-Aminobutanoate; L-Noradrenaline; L-Adrenaline; L-Fucose; N-Butyryl-L-homoserine lactone; N-(3-Oxooctanoyl)homoserine lactone; N-Heptanoylhomoserine lactone; N-(3-Hydroxy-7-cis-tetradecenoyl)homoserine lactone; 2-Heptyl-3-hydroxy-quinolone; AI-2; 3',5'-Cyclic diGMP; CAI-1; N-Acyl-L-homoserine lactone; cis-11-Methyl-2-dodecenoic acid; 2-Heptyl-4(1H)-quinolone; N-(4-Coumaroyl)-L-homoserine lactone; (4S)-4-Hydroxy-5-phosphooxypentane-2,3-dione; N-(3-Hydroxybutanoyl)-L-homoserine lactone; N-Hexanoyl-L-homoserine lactone; N-(3-Oxohexanoyl)-L-homoserine lactone; N-Octanoyl-L-homoserine lactone; N-3-Hydroxyoctanoyl-L-homoserine lactone; N-3-Oxo-dodecanoyl-L-homoserine lactone; cis-2-Dodecenoic acid; AIP-1; CSP; CSP; Blp; SHP2; SHP3; cCF10; iCF10; cAD1; iAD1; ComX pheromone; PhrA pentapeptide; PhrC pentapeptide; PhrE pentapeptide; PhrF pentapeptide; PhrG pentapeptide; PhrH pentapeptide; PhrK pentapeptide; NprX peptide; PapR peptide; AIP-2; AIP-3; AIP-4; AgrD peptide; AgrD1 peptide; GBAP; R-THMF

[Related pathways]
* Flagellar assembly
